Aminobenzoate degradation in Gardnerella vaginalis
Subsystem of 2702.92 (emmamglass/Gardnerella_Pangenome), a genome-scale metabolic model of Gardnerella vaginalis. It holds 4 reactions and 3 genes.
The model file names no subsystems; reactions are grouped by the subsystem or pathway that their identifiers have in BiGG, VMH, KEGG or MetaCyc, so a group may be only a fragment of its pathway.
The model names genes by KEGG entries, such as pstg:E8M01_18255. These are probably homologs, not this organism's own genes.

reaction | equation | compartment | EC | gene rule | PMID
vanillin:NAD oxidoreductase | Vanillin + H2O + NAD ⇌ Vanillate + NADH + 2 H+ | cytosol | 1.2.1.67 | pstg:E8M01_18255 | -
Acylamide aminohydrolase | Benzamide + H2O → NH3 + Benzoate | cytosol | 3.5.1.4 | lagg:B0E33_10030 | -
nitrosobenzene:NADP+ oxidoreductase | Nitrobenzol + NADPH + H+ ⇌ Nitrosobenzene + H2O + NADP | cytosol | 1.7.1.- | ag:AAK26512 | -
hydroxylaminobenzene:NADP+ oxidoreductase | NADPH + H+ + Nitrosobenzene ⇌ N-Hydroxyarylamine + NADP | cytosol | 1.7.1.- | ag:AAK26512 | -